One subsystem of Path2Models BMID000000140270, a genome-scale metabolic model of Erwinia pyrifoliae (strain Ep1/96): 2 reactions and 1 gene.
The model assigns no subsystems; reactions are grouped by the KEGG pathway of their KEGG reaction, so a group may be only a fragment of its pathway. Arrows are two-way because the pipeline did not curate directions.

1. (N-Acetylneuraminyl)-galactosylglucosylceramide N-acetylgalactosaminyltransferase, EC 2.4.1.165, 2.4.1.92
   H(+) + UDP + beta-D-GalNAc-(1->4)-[alpha-Neu5Ac-(2->3)]-beta-D-Gal-(1->4)-beta-D-Glc-(1<->1')-Cer ⇌ UDP-N-acetyl-alpha-D-galactosamine + alpha-N-acetylneuraminyl-(2->3)-alpha-D-galactosyl-(1->4)-beta-D-glucosyl-(1<->1)-ceramide  (intracellular)
   Genes: EpC_03750

2. N-Acetyl-D-galactosaminyl-(N-acetylneuraminyl)-D-galactosyl-D- glucosylceramide N-acetylhexosaminohydrolase, EC 3.2.1.52
   H2O + beta-D-GalNAc-(1->4)-[alpha-Neu5Ac-(2->3)]-beta-D-Gal-(1->4)-beta-D-Glc-(1<->1')-Cer ⇌ N-acetyl-D-galactosamine + alpha-N-acetylneuraminyl-(2->3)-alpha-D-galactosyl-(1->4)-beta-D-glucosyl-(1<->1)-ceramide  (intracellular)
   Genes: EpC_03750

Subsystem: Glycosphingolipid biosynthesis - ganglio series